AGORA2 Acinetobacter baumannii ZWS1219: Biotin metabolism
Organism: Acinetobacter baumannii ZWS1219
15 reactions and 7 genes.

reaction | equation | compartment | EC | gene rule | PMID
8-amino-7-oxononanoate synthase | L-alanine + H+ + Pimeloyl-CoA <=> 8-Amino-7-oxononanoate + CO2 + CoA | cytosol | 2.3.1.47 | - | -
adenosylmethionine-8-amino-7-oxononanoate transaminase | 8-Amino-7-oxononanoate + S-Adenosyl-L-methionine <=> S-Adenosyl-4-methylthio-2-oxobutanoate + 7,8-Diaminononanoate | cytosol | 2.6.1.62 | 1224141.3.822.peg | -
dethiobiotin synthase | ATP + CO2 + 7,8-Diaminononanoate => ADP + Dethiobiotin + 3 H+ + phosphate | cytosol | 6.3.3.3 | 1224141.3.825.peg | -
Biotin synthase | S-Adenosyl-L-methionine + Dethiobiotin + Sulfur => Biotin + 5-Deoxyadenosine + H+ + L-methionine | cytosol | 2.8.1.6 | 1224141.3.1678.peg | -
biotin-carboxyl-carrier-protein:carbon-dioxide ligase (ADP-forming) | Holocarboxylase (biotin covalent bound to Lys residue of apoC) + ATP + Bicarbonate => ADP + Carboxybiotin-carboxyl-carrier protein + H+ + phosphate | cytosol | - | (B837_RS20325 or B837_RS26290) and (B837_RS26290 or B837_RS20320) and unknown genes | -
Malonyl-CoA methyltransferase BioC | S-Adenosyl-L-methionine + Malonyl-CoA => S-Adenosyl-L-homocysteine + Malonyl-CoA methyl ester | cytosol | 2.1.1.197 | - | -
Malonyl-CoA condensation catalyzed by FabH | H+ + Malonyl-[acyl-carrier protein] + Malonyl-CoA methyl ester => 3-ketoglutaryl-ACP methyl ester + CO2 + CoA | cytosol | - | - | -
3-ketoacyl-ACP-reductase (FabG) | 3-ketoglutaryl-ACP methyl ester + H+ + NADPH => 3-hydroxyglutaryl-ACP methyl ester + NADP+ | cytosol | - | - | -
3-hydroxyacyl-ACP-dehydratase (FabZ) | 3-hydroxyglutaryl-ACP methyl ester => Enoylglutaryl-ACP methyl ester + H2O | cytosol | - | - | -
Enoyl-ACP-reductase (FabI) | Enoylglutaryl-ACP methyl ester + H+ + NADPH => Glutaryl-ACP methyl ester + NADP+ | cytosol | - | - | -
Glutaryl-ACP condensation catalyzed by FabB or FabF | Glutaryl-ACP methyl ester + H+ + Malonyl-[acyl-carrier protein] => 3-ketopimeloyl-ACP methyl ester + acyl carrier protein + CO2 | cytosol | - | - | -
3-ketoacyl-ACP-reductase (FabG) | 3-ketopimeloyl-ACP methyl ester + H+ + NADPH => 3-hydroxypimeloyl-ACP methyl ester + NADP+ | cytosol | - | - | -
3-hydroxyacyl-ACP-dehydratase (FabZ) | 3-hydroxypimeloyl-ACP methyl ester => Enoylpimeloyl-ACP methyl ester + H2O | cytosol | - | - | -
Enoyl-ACP-reductase (FabI) | Enoylpimeloyl-ACP methyl ester + H+ + NADPH => NADP+ + Pimeloyl-ACP methyl ester | cytosol | - | - | -
Cleavage of ester from pimeloyl-ACP methyl ester (BioH) | H2O + Pimeloyl-ACP methyl ester => H+ + methanol + Pimeloyl-ACP | cytosol | 3.1.1.85 | 1224141.3.821_6.peg | -